29391.22 (emmamglass/PATHGENN): Tyrosine metabolism
Organism: Gemella morbillorum
3 reactions and 3 genes.
The model file names no subsystems; reactions are grouped by the subsystem or pathway that their identifiers have in BiGG, VMH, KEGG or MetaCyc, so a group may be only a fragment of its pathway.
The model names genes by KEGG entries, such as gmo:NCTC11323_01229. These are probably homologs, not this organism's own genes.

1. 3,4-Dihydroxyphenylglycolaldehyde Reductase (rxn38318_c), EC 1.1.1.1
   3,4-Dihydroxymandelaldehyde + NADH + H+ <=> 3,4-Dihydroxyphenylethyleneglycol + NAD  (cytosol)
   Genes: gmo:NCTC11323_01229 or lli:uc509_1501

2. 3-Fumarylpyruvate Fumarylhydrolase (rxn00801_c), EC 3.7.1.-, 3.7.1.20, 3.7.1.5
   3-Fumarylpyruvate + H2O => Fumarate + Pyruvate + H+  (cytosol)
   Genes: bacq:DOE78_09155

3. 4-Hydroxyphenylpyruvate:oxygen oxidoreductase (decarboxylating) (rxn00033_c), EC 1.2.3.13
   2 p-hydroxyphenylpyruvate + O2 => 2 4-Hydroxyphenylacetate + 2 CO2  (cytosol)